One subsystem of Pseudomonas_E_iridis_S35_bc30__testmultiplegenomes_RAST_fbamodel_SEED_model (TheMEMOLab/SalmonMicrobialGenomeAtlas_SMGA), a genome-scale metabolic model of an organism or community that the file does not name: 6 reactions and 9 genes.
The model file names no subsystems; reactions are grouped by the subsystem or pathway that their identifiers have in BiGG, VMH, KEGG or MetaCyc, so a group may be only a fragment of its pathway.

- D-Galactonate -> H2O + 2-Dehydro-3-deoxy-D-galactonate in the cytosol_0. D-Galactonate hydro-lyase (EC 4.2.1.6), encoded by Pseudomonas_E_iridis_S35_bc30__testmultiplegenomes.RAST.CDS.1419.
- ATP + 2-Dehydro-3-deoxy-D-galactonate -> ADP + H+ + 2-Dehydro-3-deoxy-D-galactonate 6-phosphate in the cytosol_0. ATP:2-dehydro-3-deoxy-galactonokinase (EC 2.7.1.178, 2.7.1.58), encoded by Pseudomonas_E_iridis_S35_bc30__testmultiplegenomes.RAST.CDS.1417.
- 2-Dehydro-3-deoxy-D-galactonate 6-phosphate <-> Pyruvate + Glyceraldehyde3-phosphate in the cytosol_0. 2 dehydro 3 deoxy D galactonate 6 phosphate D glyceraldehyde 3 phosphate lyase pyruvate forming (EC 4.1.2.21, 4.1.2.55), encoded by Pseudomonas_E_iridis_S35_bc30__testmultiplegenomes.RAST.CDS.1418.
- UDP-glucose <-> UDP-galactose in the cytosol_0. UDPglucose 4-epimerase (EC 5.1.3.2), encoded by Pseudomonas_E_iridis_S35_bc30__testmultiplegenomes.RAST.CDS.1702 or Pseudomonas_E_iridis_S35_bc30__testmultiplegenomes.RAST.CDS.3983 or Pseudomonas_E_iridis_S35_bc30__testmultiplegenomes.RAST.CDS.1483 or Pseudomonas_E_iridis_S35_bc30__testmultiplegenomes.RAST.CDS.454.
- NAD + Galactose <-> NADH + H+ + D-Galactono-1,4-lactone in the cytosol_0. D-Galactose:NAD+ 1-oxidoreductase (EC 1.1.1.48), encoded by Pseudomonas_E_iridis_S35_bc30__testmultiplegenomes.RAST.CDS.3044.
- H2O + N-Acetyl-D-galactosamine 6-phosphate <-> Acetate + D-Galactosamine 6-phosphate in the cytosol_0. N-Acetyl-D-galactosamine 6-phosphate amidohydrolase (EC 3.5.1.25), encoded by Pseudomonas_E_iridis_S35_bc30__testmultiplegenomes.RAST.CDS.4484.

Subsystem: Galactose metabolism